Stickland Reaction in an organism or community that the file does not name
Subsystem of Acacae.tcds.top4.gramPosN.cim8.manual (NoraBeier/cAAMsGEMs_of_SIHUMIx), a genome-scale metabolic model of an organism or community that the file does not name. It holds 3 reactions and 1 gene.
The model file names no subsystems; reactions are grouped by the subsystem or pathway that their identifiers have in BiGG, VMH, KEGG or MetaCyc, so a group may be only a fragment of its pathway.

- 2-Oxoglutarate + D-Alanine <=> D-Glutamate + Pyruvate in the cytosol. D-alanine transaminase (EC 2.6.1.21), encoded by lcl_CP036345_1_prot_QMW71992_1_2383.
- (S)-3-Methyl-2-oxopentanoate + CoA + 4 H+ + NAD+ => CO2 + 2-methylbutanoyl-CoA + NADH in the cytosol. OIVD2E, no gene assigned.
- Glycine betaine + Phosphate + Reduced thioredoxin + H+ => Acetyl phosphate + H2O + Trimethylamine + Oxidized thioredoxin in the cytosol. SR5, no gene assigned.